# Cardiolipin Biosynthesis CL(i-12:0/a-13:0/23:0/25:0) (SMP0350613, PW356402)

Organism: Homo sapiens
Category: Metabolite Pathway / Metabolic

## Description
Cardiolipin (CL) is an important component of the inner mitochondrial membrane where it constitutes about 20% of the total lipid composition. It is essential for the optimal function of numerous enzymes that are involved in mitochondrial energy metabolism (Wikipedia). Cardiolipin biosynthesis occurs mainly in the mitochondria, but there also exists an alternative synthesis route for CDP-diacylglycerol that takes place in the endoplasmic reticulum. This second route may supplement this pathway. All membrane-localized enzymes are coloured dark green in the image. First, dihydroxyacetone phosphate (or glycerone phosphate) from glycolysis is used by the cytosolic enzyme glycerol-3-phosphate dehydrogenase [NAD(+)] to synthesize sn-glycerol 3-phosphate. Second, the mitochondrial outer membrane enzyme glycerol-3-phosphate acyltransferase esterifies an acyl-group to the sn-1 position of sn-glycerol 3-phosphate to form 1-acyl-sn-glycerol 3-phosphate (lysophosphatidic acid or LPA). Third, the enzyme 1-acyl-sn-glycerol-3-phosphate acyltransferase converts LPA into phosphatidic acid (PA or 1,2-diacyl-sn-glycerol 3-phosphate) by esterifying an acyl-group to the sn-2 position of the glycerol backbone. PA is then transferred to the inner mitochondrial membrane to continue cardiolipin synthesis. Fourth, magnesium-dependent phosphatidate cytidylyltransferase catalyzes the conversion of PA into CDP-diacylglycerol. Fifth, CDP-diacylglycerol--glycerol-3-phosphate 3-phosphatidyltransferase synthesizes phosphatidylglycerophosphate (PGP). Sixth, phosphatidylglycerophosphatase and protein-tyrosine phosphatase dephosphorylates PGP to form phosphatidylglycerol (PG). Last, cardiolipin synthase catalyzes the synthesis of cardiolipin by transferring a phosphatidyl group from a second CDP-diacylglycerol to PG. It requires a divalent metal cation cofactor.

## Reactions among these elements
1. Dihydroxyacetone phosphate + NADH => Glycerol 3-phosphate + NAD; catalyst: Glycerol-3-phosphate dehydrogenase [NAD(+)], cytoplasmic (GPD1)
2. Isododecanoyl-CoA + Glycerol 3-phosphate => Coenzyme A + LysoPA(i-12:0/0:0); catalyst: Glycerol-3-phosphate acyltransferase (GPAM)
3. LysoPA(i-12:0/0:0) + Anteisotridecanoyl-CoA => PA(i-12:0/a-13:0) + Coenzyme A; catalyst: 1-Acyl-sn-glycerol-3-phosphate acyltransferase epsilon (AGPAT5)
4. Cytidine triphosphate + PA(i-12:0/a-13:0) => Pyrophosphate + CDP-DG(i-12:0/a-13:0); catalyst: Phosphatidate cytidylyltransferase 2 (CDS2)
5. CDP-DG(i-12:0/a-13:0) + Glycerol 3-phosphate => PGP(i-12:0/a-13:0) + Cytidine monophosphate; catalyst: CDP-diacylglycerol--glycerol-3-phosphate 3-phosphatidyltransferase, mitochondrial (PGS1)

## Proteins
Glycerol-3-phosphate dehydrogenase [NAD(+)], cytoplasmic (GPD1, P21695); 1-Acyl-sn-glycerol-3-phosphate acyltransferase epsilon (AGPAT5, Q9NUQ2); Phosphatidate cytidylyltransferase 2 (CDS2, O95674); CDP-diacylglycerol--glycerol-3-phosphate 3-phosphatidyltransferase, mitochondrial (PGS1, Q32NB8); Phosphatidylglycerophosphatase and protein-tyrosine phosphatase 1 (PTPMT1, Q8WUK0); Cardiolipin synthase (CRLS1, Q9UJA2); Glycerol-3-phosphate acyltransferase

## Genes in the diagram
GPAM

## Metabolites
Anteisotridecanoyl-CoA; CDP-DG(i-12:0/a-13:0); Coenzyme A; Cytidine monophosphate; Cytidine triphosphate; Dihydroxyacetone phosphate; Glycerol 3-phosphate; Hydrogen Ion; Isododecanoyl-CoA; LysoPA(i-12:0/0:0); NAD; NADH; PA(i-12:0/a-13:0); PG(16:0/16:0); PGP(i-12:0/a-13:0); Phosphate; Pyrophosphate; Water

## References
PMID 16678169, PMID 21173190, PMID 22409430, PMID 16460752, PMID 24549054, PMID 7772607, PMID 14702039, PMID 17974005